Propanoate metabolism in Klebsiella pneumoniae subsp pneumoniae KPNIH22
Subsystem of AGORA2 Klebsiella pneumoniae subsp pneumoniae KPNIH22, a genome-scale metabolic model of Klebsiella pneumoniae subsp pneumoniae KPNIH22, version 2.01. It holds 15 reactions and 44 genes.
Reactions are grouped by the subsystem they have in other AGORA2 strains.

1. S Propane 1 2 diol dehydratase (12PPDSDH), EC 4.2.1.28
   (S)-propane-1,2-diol → Water + Propanal  (cytoplasm)
   Genes: WP_002915744.1 or WP_002917676.1 or KPNIH22_RS17310 or KPNIH22_RS18990 or KPNIH22_RS19000 or KPNIH22_RS17300 or WP_002915750.1 or KPNIH22_RS17305 or KPNIH22_RS18995 or WP_002915746.1

2. 1,3-propanediol dehydrogenase (13PPDH), EC 1.1.1.202
   3-Hydroxypropanal + proton + Nicotinamide adenine dinucleotide - reduced → Propane-1,3-diol + Nicotinamide adenine dinucleotide  (cytoplasm)

3. 2-Hydroxybutyrate:NAD+ Oxidoreductase (2HBO), EC 1.1.1.27
   2-Hydroxybutyrate + Nicotinamide adenine dinucleotide ⇌ 2-Oxobutanoate + proton + Nicotinamide adenine dinucleotide - reduced  (cytoplasm)
   Genes: KPNIH22_RS13025 or KPNIH22_RS18005 or WP_002904491.1 or KPNIH22_RS08625

4. 2-Oxobutanoate formate lyase (OBTFL), EC 2.3.1.54
   2-Oxobutanoate + Coenzyme A → Formate + Propanoyl-CoA  (cytoplasm)
   Genes: KPNIH22_RS16455 or KPNIH22_RS21620 or KPNIH22_RS13845 or KPNIH22_RS07400

5. 2-Methylcitrate Synthase (MCITS), EC 2.3.3.5
   Water + Oxaloacetate + Propanoyl-CoA → 2-methylcitrate(3-) + Coenzyme A + proton  (cytoplasm)
   Genes: KPNIH22_RS03755

6. Propanoyl-CoA:FAD 2,3-oxidoreductase (PPCOAOc)
   Flavin adenine dinucleotide oxidized + Propanoyl-CoA ⇌ Flavin adenine dinucleotide reduced + acryloyl-CoA(4-)  (cytoplasm)
   Genes: KPNIH22_RS23795 or WP_004151338.1 or KPNIH22_RS23785

7. Phosphate acetyltransferase (PTA2), EC 2.3.1.8
   hydrogenphosphate + Propanoyl-CoA → Coenzyme A + Propanoyl phosphate  (cytoplasm)
   Genes: KPNIH22_RS27600 or WP_002913722.1 or WP_002913196.1

8. Propionate kinase (PPAKr), EC 2.7.2.1
   ADP + Propanoyl phosphate ⇌ ATP + Propionate  (cytoplasm)
   Genes: WP_002913195.1 or KPNIH22_RS21625 or KPNIH22_RS27595 or KPNIH22_RS21625 or WP_002915859.1 or KPNIH22_RS19075 or WP_002915859.1 or KPNIH22_RS21625

9. Acetate Coenzyme A Ligase (ADP-Forming) (ACCOAL), EC 6.2.1.13
   ATP + Coenzyme A + Propionate → ADP + hydrogenphosphate + Propanoyl-CoA  (cytoplasm)
   Genes: unknown gene and (WP_002885145.1 or KPNIH22_RS12040)

10. S 2 Methyl 3 oxopropanoyl CoA pyruvate carboxyltransferase (PYRCT)
   (S)-methylmalonyl-CoA(5-) + Pyruvate ⇌ Oxaloacetate + Propanoyl-CoA  (cytoplasm)
   Genes: KPNIH22_RS14725 or WP_002886928.1

11. Malonyl CoA pyruvate carboxytransferase (MALCOAPYRCT)
   Malonyl-CoA + Pyruvate ⇌ Acetyl-CoA + Oxaloacetate  (cytoplasm)
   Genes: KPNIH22_RS14725 or WP_002886928.1

12. 3-Hydroxypropionate Dehydrogenase (3HPPD), EC 1.1.1.59
   3-hydroxypropionate + Nicotinamide adenine dinucleotide ⇌ proton + 3-oxopropanoate + Nicotinamide adenine dinucleotide - reduced  (cytoplasm)
   Genes: KPNIH22_RS06240

13. 3-Oxopropanoate:NADP+ oxidoreductase (decarboxylating, CoA-acetylating) (MMSAD5)
   Coenzyme A + 3-oxopropanoate + Nicotinamide adenine dinucleotide phosphate ⇌ proton + Malonyl-CoA + Nicotinamide adenine dinucleotide phosphate - reduced  (cytoplasm)
   Genes: KPNIH22_RS11055 or WP_002905425.1 or KPNIH22_RS12805 or WP_002920570.1 or WP_002913227.1

14. Acetoacetyl Coenzyme A:Acetate Coa-Transferase (AACOAT), EC 6.2.1.16
   Acetoacetate + ATP + Coenzyme A → Acetoacetyl-CoA + AMP + Diphosphate  (cytoplasm)
   Genes: unknown gene and (WP_002910904.1 or WP_004150815.1 or KPNIH22_RS21775)

15. methylmalonyl-CoA epimerase (MME), EC 5.1.99.1
   (R)-methylmalonyl-CoA(5-) ⇌ (S)-methylmalonyl-CoA(5-)  (cytoplasm)
   Genes: KPNIH22_RS11160